Inorganic Ion Transport and Metabolism in an organism or community that the file does not name
Subsystem of SRR9206512.asm1 (Gibbons-Lab/2021_microbiome_course_data), a genome-scale metabolic model of an organism or community that the file does not name. It holds 59 reactions and 55 genes.
The model file names no subsystems; reactions are grouped by the subsystem or pathway that their identifiers have in BiGG, VMH, KEGG or MetaCyc, so a group may be only a fragment of its pathway.

- Calcium [cytosol] + Sodium [periplasm] <-> Calcium [periplasm] + Sodium [cytosol]. Calcium / sodium antiporter (1:1), encoded by k141_143_120.
- Hydrogen cyanide + Thiosulfate -> H+ + Sulfite + Thiocyanate in the periplasm. Cyanide sulfurtransferase (periplasmic) (EC 2.8.1.1), encoded by k141_180_27.
- 2-3-dihydroxybenzoylserine trimer-Fe-III [extracellular space] + H+ [periplasm] -> 2-3-dihydroxybenzoylserine trimer-Fe-III [periplasm] + H+ [cytosol]. 23dhbsz3  Fe III import, encoded by k141_43_74.
- ATP [cytosol] + 2-3-dihydroxybenzoylserine trimer-Fe-III [periplasm] + H2O [cytosol] -> ADP [cytosol] + 2-3-dihydroxybenzoylserine trimer-Fe-III [cytosol] + H+ [cytosol] + Phosphate [cytosol]. 23dhbsz3 Fe III transport via ABC system periplasm, encoded by k141_194_5 and k141_217_21.
- 2 2-3-dihydroxybenzoylserine trimer-Fe-III + NADPH -> 2 2-3-dihydroxybenzoylserine trimer + 2 Fe2+ + 3 H+ + NADP+ in the cytosol. Fe(III)-(2,3-dihydroxybenzoylserine)3 reductase via NADPH, no gene assigned.
- 2-3-dihydroxybenzoylserine trimer + H2O -> 2-3-dihydroxybenzoylserine dimer + 2,3-dihydroxybenzoylserine + H+ in the cytosol. 23DHBS polymer hydrolase, no gene assigned.
- 2-3-dihydroxybenzoylserine dimer + H2O -> 2 2,3-dihydroxybenzoylserine + H+ in the cytosol. 23DHBS polymer hydrolase, no gene assigned.
- Reduced FMN + Methanesulfonate + O2 -> Formaldehyde + FMN C17H19N4O9P + H2O + H+ + Sulfite in the cytosol. FMNH2-dependent monooxygenase (methanesulfonate) (EC 1.14.14.34, 1.14.14.5), no gene assigned.
- ATP [cytosol] + Fe2+ [periplasm] + H2O [cytosol] -> ADP [cytosol] + Fe2+ [cytosol] + H+ [cytosol] + Phosphate [cytosol]. Iron (II) transport via ABC system (periplasm), encoded by k141_31_59 or k141_92_195.
- Fe2+ [periplasm] + H+ [periplasm] -> Fe2+ [cytosol] + H+ [cytosol]. Iron (II) transport in via proton symport (periplasm), encoded by k141_199_33.
- Fe2+ [periplasm] -> Fe2+ [cytosol]. Iron (+2) transport in via permease (no H+), encoded by k141_133_16.
- ATP [cytosol] + Fe(III)dicitrate [periplasm] + H2O [cytosol] -> ADP [cytosol] + 2 Citrate [cytosol] + Iron (Fe3+) [cytosol] + H+ [cytosol] + Phosphate [cytosol]. Iron transport from ferric-dicitrate via ABC system (periplasm), encoded by k141_217_20 or (k141_194_5 and k141_217_21) or (k141_217_21 and k141_217_68).
- ATP [cytosol] + Fe-enterobactin [periplasm] + H2O [cytosol] -> ADP [cytosol] + Fe-enterobactin [cytosol] + H+ [cytosol] + Phosphate [cytosol]. Fe-enterobactin transport via ABC system (periplasm) (EC 3.6.3.34), encoded by k141_194_5 and k141_217_21.
- FADH2 + 2 Fe-enterobactin -> 2 Enterochelin + FAD + 2 Fe2+ + 2 H+ in the cytosol. Fe-enterobactin reduction (Fe(III)-unloading), no gene assigned.
- Enterochelin [periplasm] + H+ [periplasm] -> Enterochelin [extracellular space] + H+ [cytosol]. Enterochelin transport (secretion periplasm), no gene assigned.
- 4 Fe2+ + 4 H+ + O2 -> 4 Iron (Fe3+) + 2 H2O in the periplasm. Ferroxidase (EC 1.16.3.1), no gene assigned.
- ATP [cytosol] + Iron (Fe3+) [periplasm] + H2O [cytosol] -> ADP [cytosol] + Iron (Fe3+) [cytosol] + H+ [cytosol] + Phosphate [cytosol]. Iron (III) transport via ABC system (periplasm to cytoplasm) (EC 3.6.3.30), encoded by k141_110_23 or k141_19_13 or (k141_110_23 and k141_166_43).
- ATP [cytosol] + H2O [cytosol] + Mercury charged 2 [cytosol] -> ADP [cytosol] + H+ [cytosol] + Mercury charged 2 [periplasm] + Phosphate [cytosol]. Mercury (Hg+2) ABC transporter (periplasm), encoded by k141_180_52.
- Magnesium [periplasm] -> Magnesium [cytosol]. Magnesium (+2) transport in via diffusion, encoded by k141_117_21 or k141_172_22.
- ATP [cytosol] + H2O [cytosol] + Magnesium [periplasm] -> ADP [cytosol] + H+ [cytosol] + Magnesium [cytosol] + Phosphate [cytosol]. Magnesium (Mg+2) ABC transporter (ubtake, periplasm) (EC 3.6.3.2), encoded by k141_24_53 or k141_99_40 or (k141_172_22 and k141_175_11).
- Manganese [periplasm] -> Manganese [cytosol]. Manganese transport in via permease (no H+), encoded by k141_133_16.
- ATP [cytosol] + H2O [cytosol] + Manganese [periplasm] -> ADP [cytosol] + H+ [cytosol] + Manganese [cytosol] + Phosphate [cytosol]. Manganese Mn2 transport via ABC system periplasm (EC 3.6.3.35), encoded by k141_113_115 or k141_114_42 or k141_31_59 or k141_99_8.
- H+ [periplasm] + Sodium [cytosol] -> H+ [cytosol] + Sodium [periplasm]. Sodium transport out via proton antiport (cytoplasm to periplasm), encoded by k141_112_55 or k141_17_46 or k141_219_33 or k141_92_39.
- Ammonium [periplasm] <-> Ammonium [cytosol]. Ammonia reversible transport (periplasm), encoded by k141_43_21 (can also be spontaneous).
- H+ [periplasm] + Nitrite [periplasm] -> H+ [cytosol] + Nitrite [cytosol]. Nitrite transport in via proton symport, reversible (periplasm), encoded by k141_78_26.
- O2 [periplasm] <-> O2 [cytosol]. O2 transport via diffusion (periplasm), spontaneous (no gene).
- H+ [periplasm] + Phosphate [periplasm] -> H+ [cytosol] + Phosphate [cytosol]. Phosphate reversible transport via symport (periplasm), encoded by k141_17_45.
- Phosphate [cytosol] -> Phosphate [periplasm]. Phosphate export via facillated diffusion (periplasm), encoded by k141_99_44.
- ATP [cytosol] + H2O [cytosol] + Phosphate [periplasm] -> ADP [cytosol] + H+ [cytosol] + 2 Phosphate [cytosol]. Phosphate transport via ABC system (uptake, periplasm) (EC 3.6.3.27), encoded by k141_169_23 and k141_169_24 and k141_169_25.
- ATP [cytosol] + H2O [cytosol] + Salmochelin-S4-Fe-III [periplasm] -> ADP [cytosol] + H+ [cytosol] + Phosphate [cytosol] + Salmochelin-S4-Fe-III [cytosol]. Salmochelin S4 Fe III transport via ABC system periplasm, encoded by k141_194_5 and k141_217_21.
- FADH2 + 2 Salmochelin-S4-Fe-III -> FAD + 2 Fe2+ + 4 H+ + 2 Salmochelin-S4 in the cytosol. Salmochelin S4 Fe III reduction Fe III unloading, no gene assigned.
- H+ [periplasm] + Salmochelin-S4 [periplasm] -> H+ [cytosol] + Salmochelin-S4 [extracellular space]. Salmochelin S4 transport secretion periplasm, no gene assigned.
- Selenite [extracellular space] <-> Selenite [cytosol]. Selenite transport via diffusion, cytosol, no gene assigned.
- ATP [cytosol] + H2O [cytosol] + Selenate [periplasm] -> ADP [cytosol] + H+ [cytosol] + Phosphate [cytosol] + Selenate [cytosol]. Selenatenate transport via ABC system (periplasm), encoded by k141_12_8 or k141_217_68.
- Selenate [extracellular space] <-> Selenate [cytosol]. SELt, no gene assigned.
- 2 H+ [periplasm] + Selenate [periplasm] -> 2 H+ [cytosol] + Selenate [cytosol]. Selenate transport via proton symport (periplasm), encoded by k141_12_8.
- ATP [cytosol] + H2O [cytosol] + Selenite [periplasm] -> ADP [cytosol] + H+ [cytosol] + Phosphate [cytosol] + Selenite [cytosol]. Selenite ABC transporter (periplasm), encoded by k141_12_8.
- H+ [periplasm] + Selenite [periplasm] -> H+ [cytosol] + Selenite [cytosol]. Selenite transport via proton symport (periplasm), encoded by k141_12_8.
- H+ [periplasm] + Sulfate [periplasm] -> H+ [cytosol] + Sulfate [cytosol]. Sulfate transport in via proton symport (periplasm to cytoplasm), encoded by k141_177_59.
- ATP [cytosol] + H2O [cytosol] + Sulfate [periplasm] -> ADP [cytosol] + H+ [cytosol] + Phosphate [cytosol] + Sulfate [cytosol]. Sulfate transport via ABC system (periplasm) (EC 3.6.3.25), encoded by k141_12_8 or k141_169_24 or k141_194_5 or k141_217_68 or k141_92_149 or (k141_169_24 and k141_92_149).
- ATP [cytosol] + H2O [cytosol] + Thiosulfate [periplasm] -> ADP [cytosol] + H+ [cytosol] + Phosphate [cytosol] + Thiosulfate [cytosol]. Thiosulfate transport via ABC system (periplasm) (EC 3.6.3.25), encoded by k141_12_8 or k141_217_68.
- ATP [cytosol] + Cadmium [cytosol] + H2O [cytosol] -> ADP [cytosol] + Cadmium [periplasm] + H+ [cytosol] + Phosphate [cytosol]. Cadmium (Cd+2) ABC transporter (periplasm) (EC 3.6.3.3, 3.6.3.46), encoded by k141_180_52.
- Cadmium [periplasm] -> Cadmium [cytosol]. Cadmium (+2) transport in via permease (no H+), encoded by k141_133_16.
- 2 Chloride [cytosol] + H+ [periplasm] -> 2 Chloride [periplasm] + H+ [cytosol]. Chloride transport out via proton antiport (2:1) (periplasm), encoded by k141_17_32 or k141_70_96.
- Chloride [periplasm] -> Chloride [cytosol]. Chloride ion transport in via diffusion (periplasm), no gene assigned.
- ATP [cytosol] + Co2+ [cytosol] + H2O [cytosol] -> ADP [cytosol] + Co2+ [periplasm] + H+ [cytosol] + Phosphate [cytosol]. Cobalt (Co+2) ABC transporter (periplasm), encoded by k141_180_52 or k141_217_68.
- Co2+ [periplasm] -> Co2+ [cytosol]. Cobalt transport in via permease (no H+), encoded by k141_117_21 or k141_133_16.
- ATP [cytosol] + Co2+ [periplasm] + H2O [cytosol] -> ADP [cytosol] + Co2+ [cytosol] + H+ [cytosol] + Phosphate [cytosol]. Cobalt II transport via ABC system periplasm I, encoded by k141_112_64 or k141_217_68.
- ATP [cytosol] + Copper [cytosol] + H2O [cytosol] -> ADP [cytosol] + Copper [periplasm] + H+ [cytosol] + Phosphate [cytosol]. Copper (Cu+2) ABC transporter (periplasm) (EC 3.6.3.4), encoded by k141_180_52 or k141_56_92.
- Copper [periplasm] -> Copper [cytosol]. Copper transport in via permease (no H+), encoded by k141_133_16.
- ATP [cytosol] + H2O [cytosol] + Potassium [periplasm] -> ADP [cytosol] + H+ [cytosol] + Potassium [cytosol] + Phosphate [cytosol]. Potassium ABC transporter (periplasm) (EC 3.6.3.10, 3.6.3.12), encoded by (k141_187_3 and k141_187_4) or (k141_187_3 and k141_187_4 and k141_187_5) or (k141_187_3 and k141_187_4 and k141_187_5 and k141_187_9).
- H+ [periplasm] + Potassium [cytosol] -> H+ [cytosol] + Potassium [periplasm]. Potassium transport out via proton antiport (periplasm), encoded by k141_123_32 or k141_160_11 or k141_17_46 or k141_40_75 or k141_66_15.
- H+ [periplasm] + Potassium [periplasm] -> H+ [cytosol] + Potassium [cytosol]. Potassium transport in via proton symport (periplasm), encoded by k141_175_13 or k141_175_22 or k141_17_15 or k141_78_14.
- ATP [cytosol] + H2O [cytosol] + Nickel [cytosol] -> ADP [cytosol] + H+ [cytosol] + Nickel [periplasm] + Phosphate [cytosol]. Nickle (Ni+2) ABC transporter (periplasm) (EC 3.6.3.24), encoded by k141_180_52.
- Nickel [periplasm] -> Nickel [cytosol]. Nickel (+2) transport in via permease (no H+), encoded by k141_117_21.
- ATP [cytosol] + H2O [cytosol] + Nickel [periplasm] -> ADP [cytosol] + H+ [cytosol] + Nickel [cytosol] + Phosphate [cytosol]. Nickel transport via ABC system (uptake, periplasm) (EC 3.6.3.24), encoded by k141_116_124 or k141_217_68 or k141_24_53 or k141_73_8.
- ATP [cytosol] + H2O [cytosol] + Zinc [cytosol] -> ADP [cytosol] + H+ [cytosol] + Phosphate [cytosol] + Zinc [periplasm]. Zinc (Zn+2) ABC transporter, efflux (periplasm) (EC 3.6.3.5), encoded by k141_180_52.
- Zinc [periplasm] -> Zinc [cytosol]. Zinc transport in via permease (no H+), encoded by k141_133_16.
- ATP [cytosol] + H2O [cytosol] + Zinc [periplasm] -> ADP [cytosol] + H+ [cytosol] + Phosphate [cytosol] + Zinc [cytosol]. Zinc (Zn+2) transport via ABC system (periplasm) (EC 3.6.3.5), encoded by k141_113_115 or k141_114_42 or (k141_114_42 and k141_31_59).